Drug metabolism - cytochrome P450 in Lactiplantibacillus plantarum
Subsystem of Lactobacillus plantarum strain CIF17AN8 (Tjmoutinho/Lactobacillus), a genome-scale metabolic model of Lactiplantibacillus plantarum. It holds 3 reactions and 5 genes.
The model file names no subsystems; reactions are grouped by the subsystem or pathway that their identifiers have in BiGG, VMH, KEGG or MetaCyc, so a group may be only a fragment of its pathway.

1. 4-hydroxy-5-phenyltetrahydro-1,3-oxazin-2-one:NAD+ oxidoreductase, EC 1.1.1.1
   NAD + 4-Hydroxy-5-phenyltetrahydro-1,3-oxazin-2-one ⇌ NADH + H+ + 5-Phenyl-1,3-oxazinane-2,4-dione  (cytosol)
   Genes: 1590_._347_._peg_._1338 or 1590_._347_._peg_._25 or 1590_._347_._peg_._2611 or 1590_._347_._peg_._651 or 1590_._347_._peg_._933

2. alcophosphamide:NAD+ oxidoreductase, EC 1.1.1.1
   NADH + H+ + Aldophosphamide ⇌ NAD + Alcophosphamide  (cytosol)
   Genes: 1590_._347_._peg_._1338 or 1590_._347_._peg_._25 or 1590_._347_._peg_._2611 or 1590_._347_._peg_._651 or 1590_._347_._peg_._933

3. 2-phenyl-1,3-propanediol monocarbamate:NAD+ oxidoreductase, EC 1.1.1.1
   NAD + 2-Phenyl-1,3-propanediol monocarbamate ⇌ NADH + H+ + 3-Carbamoyl-2-phenylpropionaldehyde  (cytosol)
   Genes: 1590_._347_._peg_._1338 or 1590_._347_._peg_._25 or 1590_._347_._peg_._2611 or 1590_._347_._peg_._651 or 1590_._347_._peg_._933